Gut microbiome atlas model msp_0083: Starch and sucrose metabolism
Organism: Parabacteroides johnsonii (metagenomic species pangenome msp_0083)
22 reactions.
The model file names no subsystems; reactions are grouped by the subsystem or pathway that their identifiers have in BiGG, VMH, KEGG or MetaCyc, so a group may be only a fragment of its pathway.

- H2O + CELB -> 2 beta-D-Glucose in the cytosol. beta-D-Glucoside glucohydrolase (EC 3.2.1.21), no gene assigned.
- H2O + CELB -> 2 D-Glucose in the cytosol. 1,4-beta-D-Glucan glucohydrolase (EC 3.2.1.74, 3.2.1.21), no gene assigned.
- Maltose + Amylotriose <-> D-Glucose + Maltotetraose in the cytosol. Amylomaltase (maltotriose) (EC 2.4.1.25), no gene assigned.
- Maltose + Maltotetraose <-> D-Glucose + Maltopentaose in the cytosol. Amylomaltase (maltotetraose) (EC 2.4.1.25), no gene assigned.
- Maltose + Maltopentaose <-> D-Glucose + Maltohexaose in the cytosol. Amylomaltase (maltopentaose) (EC 2.4.1.25), no gene assigned.
- UDP-glucose + D-fructose-6-phosphate <-> UDP + 6-Phosphosucrose in the cytosol. UDPglucose:D-fructose-6-phosphate 2-alpha-D-glucosyltransferase (EC 2.4.1.14), no gene assigned.
- H2O + 6-Phosphosucrose -> D-glucose-6-phosphate + D-Fructose in the cytosol. Sucrose 6-phosphate fructohydrolase (EC 3.2.1.26), no gene assigned.
- Phosphate + H+ + Sucrose <-> D-Fructose + Glucose-1-phosphate in the cytosol. Sucrose:orthophosphate alpha-D-glucosyltransferase (EC 2.4.1.7), no gene assigned.
- UDP-glucose + D-Fructose <-> UDP + Sucrose in the cytosol. UDPglucose:D-fructose 2-alpha-D-glucosyltransferase (EC 2.4.1.13), no gene assigned.
- ATP + Glucose-1-phosphate <-> PPi + ADPglucose in the cytosol. ATP:alpha-D-glucose-1-phosphate adenyltransferase (EC 2.7.7.27), no gene assigned.
- CTP + Glucose-1-phosphate <-> PPi + CDP-glucose in the cytosol. CTP:D-glucose-1-phosphate cytidylyltransferase (EC 2.7.7.33), no gene assigned.
- Phosphate + H+ + Starch <-> Glucose-1-phosphate + Amylose in the cytosol. 1,4-alpha-D-Glucan:orthophosphate alpha-D-glucosyltransferase (EC 2.4.1.1), no gene assigned.
- H2O + Trehalose 6-phosphate -> D-Glucose + D-glucose-6-phosphate in the cytosol. alpha,alpha-Trehalose-6-phosphate phosphoglucohydrolase (EC 3.2.1.122, 3.2.1.93), no gene assigned.
- H+ + UDPglucuronate <-> CO2 + UDP-xylose in the cytosol. UDP-D-glucuronate carboxy-lyase (EC 4.1.1.35), no gene assigned.
- UDPglucuronate <-> UDPgalacturonate in the cytosol. UDPglucuronate 4-epimerase (EC 5.1.3.6), no gene assigned.
- beta-D-Glucose 1-phosphate <-> beta-D-Glucose 6-phosphate in the cytosol. beta-D-Glucose 1-phosphate 1,6-phosphomutase (EC 5.4.2.6), no gene assigned.
- H2O + Starch -> D-Glucose + Amylose in the cytosol. Dextrin 6-alpha-D-glucanohydrolase (EC 3.2.1.33), no gene assigned.
- H2O + Cyclomaltodextrin -> Maltodextrin in the cytosol. Cyclomaltodextrin dextrin-hydrolase (decyclizing) (EC 3.2.1.54), no gene assigned.
- H2O + D-Glucoside -> D-Glucose + ROH in the cytosol. D-Glucoside glucohydrolase (EC 3.2.1.21), no gene assigned.
- Starch -> 4 D-Glucose + Maltose in the cytosol. 1,4-alpha-D-Glucan maltohydrolase (EC 3.2.1.2), no gene assigned.
- H2O + Maltose -> 2 D-Glucose in the cytosol. alpha-D-Glucoside glucohydrolase (EC 3.2.1.20), no gene assigned.
- Maltose <-> TRHL in the cytosol. Maltose alpha-D-glucosylmutase (EC 5.4.99.16), no gene assigned.